Alanine, aspartate and glutamate metabolism in an organism or community that the file does not name
Subsystem of acIB2_SEED_model (celawson87/reverseEcology), a genome-scale metabolic model of an organism or community that the file does not name. It holds 10 reactions and 19 genes.
The model file names no subsystems; reactions are grouped by the subsystem or pathway that their identifiers have in BiGG, VMH, KEGG or MetaCyc, so a group may be only a fragment of its pathway.

1. L-1-Pyrroline-5-carboxylate:NAD+ oxidoreductase, EC 1.5.1.12
   2 H2O + NAD + 1-Pyrroline-5-carboxylate <-> H+ + NADH + L-Glutamate  (cytosol_0)
   Genes: acIB2-FNE-F8_CDS_2616 or acIB2-FNE-F8_CDS_2426

2. L-Glutamate:ammonia ligase (ADP-forming), EC 6.3.1.2
   ATP + NH3 + L-Glutamate -> H+ + Phosphate + L-Glutamine + ADP  (cytosol_0)
   Genes: acIB2-FNE-F8_CDS_3987 or acIB2-FNE-F8_CDS_2329

3. L-Glutamate:NADP+ oxidoreductase (transaminating), EC 1.4.1.13
   NADP + 2 L-Glutamate <-> H+ + 2-Oxoglutarate + L-Glutamine + NADPH  (cytosol_0)
   Genes: acIB2-FNE-F8_CDS_3639 and acIB2-FNE-F8_CDS_3638

4. L-Aspartate:2-oxoglutarate aminotransferase, EC 2.6.1.1
   L-Aspartate + 2-Oxoglutarate <-> Oxaloacetate + L-Glutamate  (cytosol_0)
   Genes: acIB2-FNE-F8_CDS_3591 or acIB2-FNE-F8_CDS_2266

5. L-Glutamate:NADP+ oxidoreductase (deaminating), EC 1.4.1.4
   NADP + H2O + L-Glutamate <-> H+ + NH3 + 2-Oxoglutarate + NADPH  (cytosol_0)
   Genes: acIB2-FNE-F8_CDS_2352

6. 4-Aminobutanoate:2-oxoglutarate aminotransferase, EC 2.6.1.19
   GABA + 2-Oxoglutarate <-> 4-Oxobutanoate + L-Glutamate  (cytosol_0)
   Genes: acIB2-FNE-F8_CDS_2010 or acIB2-FNE-F8_CDS_2080 or acIB2-FNE-F8_CDS_2560 or acIB2-FNE-F8_CDS_2844 or acIB2-FNE-F8_CDS_2525

7. L-Glutamate:NAD+ oxidoreductase (deaminating), EC 1.4.1.4
   H2O + NAD + L-Glutamate <-> H+ + NH3 + NADH + 2-Oxoglutarate  (cytosol_0)
   Genes: acIB2-FNE-F8_CDS_2352

8. L-Citrulline:L-aspartate ligase (AMP-forming), EC 6.3.4.5
   ATP + L-Aspartate + Citrulline <-> AMP + L-Argininosuccinate + PPi  (cytosol_0)
   Genes: acIB2-FNE-F8_CDS_3209 or acIB2-FNE-F8_CDS_2055

9. N-(L-Argininosuccinate) arginie-lyase, EC 4.3.2.1
   L-Argininosuccinate <-> Fumarate + L-Arginine  (cytosol_0)
   Genes: acIB2-FNE-F8_CDS_3690

10. L-Alanine:NAD+ oxidoreductase (deaminating), EC 1.4.1.1
   H2O + NAD + L-Alanine <-> H+ + Pyruvate + NH3 + NADH  (cytosol_0)
   Genes: acIB2-FNE-F8_CDS_2455 or acIB2-FNE-F8_CDS_3849